Path2Models BMID000000140931: Isoquinoline alkaloid biosynthesis
Organism: Elusimicrobium minutum (strain Pei191)
2 reactions and 2 genes.
The model assigns no subsystems; reactions are grouped by the KEGG pathway of their KEGG reaction, so a group may be only a fragment of its pathway. Arrows are two-way because the pipeline did not curate directions.

- 2-oxoglutarate + L-tyrosine zwitterion ⇌ 3-(4-hydroxyphenyl)pyruvate + L-glutamate in the intracellular. L-tyrosine:2-oxoglutarate aminotransferase (EC 2.6.1.1, 2.6.1.5, 2.6.1.57, 2.6.1.9), encoded by Emin_0749 or Emin_0712. KEGG R00734.
- H(+) + H2O + dioxygen + L-tyrosine zwitterion ⇌ H(+) + NH4(+) + 3-(4-hydroxyphenyl)pyruvate + hydrogen peroxide in the intracellular. L-Tyrosine:oxygen oxidoreductase (deaminating) (EC 1.4.3.2), encoded by Emin_0712 or Emin_0749. KEGG R00729.

Genes: Emin_0749, Emin_0712